lane122s000518_bin.1.p (franciscozorrilla/soil_auxo): Transport of unknown mechanism
Organism: an organism or community that the file does not name
3 reactions.
The model file names no subsystems; reactions are grouped by the subsystem or pathway that their identifiers have in BiGG, VMH, KEGG or MetaCyc, so a group may be only a fragment of its pathway.

reaction | equation | compartment | EC | gene rule | PMID
4 Aminobenzoate mitochondrial transport via diffusion | 4-Aminobenzoate [cytosol] ⇌ 4-Aminobenzoate [extracellular space] | several | - | - | -
Release of biotin across the basolatral membrane | Biotin [cytosol] ⇌ Biotin [extracellular space] | several | - | - | -
Thiamine transprot (passive - red blood cell) | Thiamin [extracellular space] ⇌ Thiamin [cytosol] | several | - | - | -